Cysteine and methionine metabolism in Nitrosomonas europaea ATCC 19718
Subsystem of Nitrosomonas europaea ATCC 19718 (ModelSEED/ProjectNotebooks), a genome-scale metabolic model of Nitrosomonas europaea ATCC 19718. It holds 15 reactions and 13 genes.
The model file names no subsystems; reactions are grouped by the subsystem or pathway that their identifiers have in BiGG, VMH, KEGG or MetaCyc, so a group may be only a fragment of its pathway.

- S-Adenosyl-homocysteine + H2O <-> Homocysteine + Adenosine in the cytosol. S-Adenosyl-L-homocysteine hydrolase (EC 3.3.1.1), encoded by peg_640.
- H2S2O3 + trdrd + O-Acetyl-L-homoserine <-> Homocysteine + trdox + Acetate + Sulfite in the cytosol. O-Acetyl-L-homoserine acetate-lyase (adding methanethiol), encoded by peg_1628 or peg_678.
- Homocysteine + 5-Methyltetrahydropteroyltri-L-glutamate <-> L-Methionine + Tetrahydropteroyltri-L-glutamate in the cytosol. 5-Methyltetrahydropteroyltri-L-glutamate:L-homocysteine (EC 2.1.1.14), encoded by peg_1376.
- trdox + L-Methionine + H2O <-> L-Methionine S-oxide + trdrd in the cytosol. L-methionine:oxidized-thioredoxin S-oxidoreductase (EC 1.8.4.13, 1.8.4.14), encoded by peg_1632.
- L-Methionine + H2O + ATP -> PPi + S-Adenosyl-L-methionine + Phosphate in the cytosol. ATP:L-methione S-adenosyltransferase (EC 2.5.1.6), encoded by peg_639.
- S-Adenosyl-L-methionine + H+ -> S-Adenosylmethioninamine + CO2 in the cytosol. S-Adenosyl-L-methionine carboxy-lyase (EC 4.1.1.50), encoded by peg_334.
- S-Adenosylmethioninamine + Putrescine <-> Spermidine + H+ + 5-Methylthioadenosine in the cytosol. S-Adenosylmethioninamine:putrescine 3-aminopropyltransferase (EC 2.5.1.16), encoded by peg_333.
- H2O + 5-Methylthioadenosine <-> 5-Methylthio-D-ribose + Adenine in the cytosol. Methylthioadenosine methylthioribohydrolase (EC 3.2.2.16, 3.2.2.9), encoded by peg_1123.
- S-Adenosyl-homocysteine + H2O <-> S-Ribosylhomocysteine + Adenine in the cytosol. S-Adenosyl-L-homocysteine homocysteinylribohydrolase (EC 3.2.2.9), encoded by peg_1123.
- Phosphate + H+ + 5-Methylthioadenosine <-> Adenine + methylthioribose-1-phosphate in the cytosol. 5'-Methylthioadenosine:orthophosphate (EC 2.4.2.28), encoded by peg_1683.
- Homocysteine + 5-Methyltetrahydrofolate <-> Tetrahydrofolate + L-Methionine in the cytosol. 5-Methyltetrahydrofolate:L-homocysteine S-methyltransferase (EC 2.1.1.13), encoded by peg_1557.
- H2S + O-Succinyl-L-homoserine <-> Succinate + Homocysteine + H+ in the cytosol. O-Succinyl-L-homoserine succinate-lyase (adding cysteine) (EC 2.5.1.-, 2.5.1.48), encoded by peg_1628 or peg_678.
- L-Serine + Acetyl-CoA -> O-Acetyl-L-serine + CoA in the cytosol. serine O-acetyltransferase (EC 2.3.1.30), encoded by peg_1626.
- L-Homoserine + Acetyl-CoA -> CoA + O-Acetyl-L-homoserine in the cytosol. Acetyl-CoA:L-homoserine O-acetyltransferase (EC 2.3.1.31), encoded by peg_2089.
- O-Acetyl-L-homoserine + H2S -> Homocysteine + Acetate + H+ in the cytosol. O-Acetyl-L-homoserine acetate-lyase (adding methanethiol) (EC 2.5.1.49, 4.2.99.10), encoded by peg_1628 or peg_678.